A KEGG organism pathway
Organism: Marinomonas sp. THO17 (Prokaryotes > Bacteria > other Gammaproteobacteria > Marinomonas)
Genes are placed on KEGG's reference pathway by orthology. The organism may not use every step.
Only part of this genome's gene assignments is listed here.

## Reactions
- D-Glucose 1-phosphate => dTDP-glucose. dTTP + D-Glucose 1-phosphate <=> Diphosphate + dTDP-glucose (R02328, EC 2.7.7.24). Catalysed by glucose-1-phosphate thymidylyltransferase: rfbA (THO17_17980).

The pathway described above: Acarbose and validamycin biosynthesis - Marinomonas sp. THO17
KEGG pathway math00525
Class: Metabolism > Biosynthesis of other secondary metabolites
